# Cardiolipin Biosynthesis CL(18:1(9Z)/18:0/18:4(6Z,9Z,12Z,15Z)/22:5(7Z,10Z,13Z,16Z,19Z)) (SMP0214487)

Organism: Homo sapiens
Category: Metabolite Pathway / Metabolic

## Summary
Cardiolipin (CL) is an important component of the inner mitochondrial membrane where it constitutes about 20% of the total lipid composition. It is essential for the optimal function of numerous enzymes that are involved in mitochondrial energy metabolism (Wikipedia). Cardiolipin biosynthesis occurs mainly in the mitochondria, but there also exists an alternative synthesis route for CDP-diacylglycerol that takes place in the endoplasmic reticulum. This second route may supplement this pathway. All membrane-localized enzymes are coloured dark green in the image. First, dihydroxyacetone phosphate (or glycerone phosphate) from glycolysis is used by the cytosolic enzyme glycerol-3-phosphate dehydrogenase [NAD(+)] to synthesize sn-glycerol 3-phosphate. Second, the mitochondrial outer membrane enzyme glycerol-3-phosphate acyltransferase esterifies an acyl-group to the sn-1 position of sn-glycerol 3-phosphate to form 1-acyl-sn-glycerol 3-phosphate (lysophosphatidic acid or LPA). Third, the enzyme 1-acyl-sn-glycerol-3-phosphate acyltransferase converts LPA into phosphatidic acid (PA or 1,2-diacyl-sn-glycerol 3-phosphate) by esterifying an acyl-group to the sn-2 position of the glycerol backbone. PA is then transferred to the inner mitochondrial membrane to continue cardiolipin synthesis. Fourth, magnesium-dependent phosphatidate cytidylyltransferase catalyzes the conversion of PA into CDP-diacylglycerol. Fifth, CDP-diacylglycerol--glycerol-3-phosphate 3-phosphatidyltransferase synthesizes phosphatidylglycerophosphate (PGP). Sixth, phosphatidylglycerophosphatase and protein-tyrosine phosphatase dephosphorylates PGP to form phosphatidylglycerol (PG). Last, cardiolipin synthase catalyzes the synthesis of cardiolipin by transferring a phosphatidyl group from a second CDP-diacylglycerol to PG. It requires a divalent metal cation cofactor.

## Reactions among these elements
1. Dihydroxyacetone phosphate + NADH => Glycerol 3-phosphate + NAD; enzyme: Glycerol-3-phosphate dehydrogenase [NAD(+)], cytoplasmic (GPD1)
2. Oleoyl-CoA + Glycerol 3-phosphate => Coenzyme A + LysoPA(18:1(9Z)/0:0); enzyme: Glycerol-3-phosphate acyltransferase (GPAM), glycerol-3-phosphate acyltransferase
3. LysoPA(18:1(9Z)/0:0) + Stearoyl-CoA => PA(18:1(9Z)/18:0) + Coenzyme A; enzyme: 1-Acyl-sn-glycerol-3-phosphate acyltransferase epsilon (AGPAT5)
4. Cytidine triphosphate + PA(18:1(9Z)/18:0) => Pyrophosphate + CDP-DG(18:1(9Z)/18:0); enzyme: Phosphatidate cytidylyltransferase 2 (CDS2)
5. CDP-DG(18:1(9Z)/18:0) + Glycerol 3-phosphate => PGP(18:1(9Z)/18:0) + Cytidine monophosphate; enzyme: CDP-diacylglycerol--glycerol-3-phosphate 3-phosphatidyltransferase, mitochondrial (PGS1)

## Proteins
Glycerol-3-phosphate dehydrogenase [NAD(+)], cytoplasmic (GPD1, P21695); 1-Acyl-sn-glycerol-3-phosphate acyltransferase epsilon (AGPAT5, Q9NUQ2); Phosphatidate cytidylyltransferase 2 (CDS2, O95674); CDP-diacylglycerol--glycerol-3-phosphate 3-phosphatidyltransferase, mitochondrial (PGS1, Q32NB8); Phosphatidylglycerophosphatase and protein-tyrosine phosphatase 1 (PTPMT1, Q8WUK0); Glycerol-3-phosphate acyltransferase

## Genes in the diagram
GPAM

## Metabolites
CDP-DG(18:1(9Z)/18:0); Coenzyme A; Cytidine monophosphate; Cytidine triphosphate; Dihydroxyacetone phosphate; Glycerol 3-phosphate; Hydrogen Ion; LysoPA(18:1(9Z)/0:0); NAD; NADH; Oleoyl-CoA; PA(18:1(9Z)/18:0); PG(16:0/16:0); PGP(18:1(9Z)/18:0); Phosphate; Pyrophosphate; Stearoyl-CoA; Water

## References
PMID 16678169, PMID 21173190, PMID 22409430, PMID 16460752, PMID 24549054, PMID 7772607, PMID 14702039, PMID 17974005